Monoterpenoid biosynthesis in Neisseria elongata
Subsystem of 495.31 (emmamglass/PATHGENN), a genome-scale metabolic model of Neisseria elongata. It holds 3 reactions and 1 gene.
The model file names no subsystems; reactions are grouped by the subsystem or pathway that their identifiers have in BiGG, VMH, KEGG or MetaCyc, so a group may be only a fragment of its pathway.

- Limonene + NADPH + O2 + H+ → (-)-trans-Carveol + H2O + NADP in the cytosol. (-)-Limonene,NADPH:oxygen oxidoreductase (6-hydroxylating) (EC 1.14.13.48), encoded by ag:AAC25032.
- NADP + (-)-trans-Carveol ⇌ Carvol + NADPH + H+ in the cytosol. Carveol Dehydrogenase (EC 1.1.1.243), encoded by ag:AAC25032.
- NADPH + O2 + H+ + Limonene → Perillyl alcohol + H2O + NADP in the cytosol. (-)-Limonene,NADPH:oxygen oxidoreductase (7-hydroxylating) (EC 1.14.13.49), encoded by ag:AAC25032.